One subsystem of AGORA2 Lactobacillus iners SPIN 2503V10 D, a genome-scale metabolic model of Lactobacillus iners SPIN 2503V10 D, version 2.01: 3 reactions and 6 genes.
Reactions are grouped by the subsystem they have in other AGORA2 strains.

1. CDP-3,6-dideoxy-D-glucose 2-epimerase
   CDP-3,6-dideoxy-D-glucose <-> CDP-3,6-dideoxy-D-mannose  (cytoplasm)
   Genes: WP_006730110.1 or HMPREF9215_RS06265

2. ADP:D-ribose-5-phosphate adenylyltransferase
   ADP + proton + alpha-D-Ribose 5-phosphate <-> ADPribose + hydrogenphosphate  (cytoplasm)
   Genes: HMPREF9215_RS02095 or WP_006729611.1

3. ATP:D-ribose-5-phosphate 1-phosphotransferase
   ATP + alpha-D-Ribose 5-phosphate <-> ADP + proton + D-Ribose 1,5-bisphosphate  (cytoplasm)
   Genes: G6Z82_RS04365 [WP_006729221.1] or HMPREF9215_RS04955

Subsystem: Nucleotide sugar metabolism